One subsystem of AGORA2 Escherichia coli MS 198 1, a genome-scale metabolic model of Escherichia coli MS 198 1, version 2.01: 86 reactions and 73 genes.

reaction | equation | compartment | EC | gene rule | PMID
2,3-Cyclic UMP 3-nucleotidohydrolase | 2,3-cyclic UMP(1-) + H2O => 3-UMP(2-) + H+ | cytosol | 3.1.4.16 | HMPREF9552_RS09790 | -
2,3-Cyclic CMP 3-nucleotidohydrolase | 2,3-Cyclic CMP + H2O => 3-cmp + H+ | cytosol | 3.1.4.16 | HMPREF9552_RS09790 | -
2,3-Cyclic AMP 3-nucleotidohydrolase | 2,3-Cyclic AMP + H2O => 3-AMP(2-) + H+ | cytosol | 3.1.4.16 | HMPREF9552_RS09790 | -
2,3-Cyclic GMP 3-nucleotidohydrolase | 2,3-Cyclic GMP + H2O => 3-GMP + H+ | cytosol | 3.1.4.16 | HMPREF9552_RS09790 | -
Adenylate Kinase | AMP + ATP <=> 2 ADP | cytosol | 2.7.4.3 | 749549.3.4351_17.peg | -
Adentylate Kinase (GTP) | AMP + GTP <=> ADP + GDP | cytosol | 2.7.4.10, 2.7.4.4 | 749549.3.4351_17.peg | -
Adenylate Cyclase | ATP => 3,5-cyclic AMP(1-) + Diphosphate | cytosol | 4.6.1.1 | (HMPREF9552_RS04580 or HMPREF9552_RS01290 or WP_000281696.1) or (HMPREF9552_RS01290 or WP_000281696.1 or HMPREF9552_RS04580) | -
3, 5-Cyclic-Nucleotide Phosphodiesterase | 3,5-cyclic AMP(1-) + H2O => AMP + H+ | cytosol | 3.1.4.17, 3.1.4.53 | HMPREF9552_RS01385 | -
ADPribose Diphosphatase | ADPribose + H2O => AMP + 2 H+ + alpha-D-Ribose 5-phosphate | cytosol | 3.6.1.13 | HMPREF9552_RS01375 or WP_000917117.1 | -
AMP nucleosidase | AMP + H2O => Adenine + alpha-D-Ribose 5-phosphate | cytosol | 3.2.2.4 | HMPREF9552_RS06635 or WP_001060231.1 | -
adenine deaminase | Adenine + H2O + H+ => Hypoxanthine + Ammonium | cytosol | 3.5.4.2 | HMPREF9552_RS01530 or WP_001065715.1 | -
hypoxanthine dehydrogenase | H2O + Hypoxanthine + NAD+ => H+ + NADH + Xanthine | cytosol | 1.17.1.4 | HMPREF9552_RS24720 or HMPREF9552_RS22425 or HMPREF9552_RS22430 or HMPREF9552_RS22435 | -
Purine-Nucleoside Phosphorylase (Xanthosine) | phosphate + xanthosine <=> alpha-D-Ribose 1-phosphate + Xanthine | cytosol | 2.4.2.-, 2.4.2.1 | HMPREF9552_RS20395 or WP_000224877.1 | -
Purine-Nucleoside Phosphorylase (Adenosine) | Adenosine + phosphate <=> Adenine + alpha-D-Ribose 1-phosphate | cytosol | 2.4.2.1 | HMPREF9552_RS20395 or WP_000224877.1 | -
Ap4A hydrolase | P(1),P(4)-bis(5-adenosyl) tetraphosphate(4-) + H2O => 2 ADP + 2 H+ | cytosol | 3.6.1.41 | HMPREF9552_RS03370 | -
3, 5-Bisphosphate Nucleotidase | H2O + adenosine 3,5-bismonophosphate(4-) => AMP + phosphate | cytosol | 3.1.3.7, 3.1.3.97 | HMPREF9552_RS09785 | -
3,5-Cyclic-nucleotide 5-nucleotidohydrolase | 3,5-Cyclic nucleotide + H2O <=> Nucleoside 5-phosphate | cytosol | - | HMPREF9552_RS01385 | -
ATPcytidine 5-Phosphotransferase | ATP + Cytidine => ADP + CMP + H+ | cytosol | 2.7.1.213, 2.7.1.48 | HMPREF9552_RS08130 or WP_001295424.1 or (WP_000808352.1 or HMPREF9552_RS14740) | -
cytidine kinase (GTP) | Cytidine + GTP => CMP + GDP + H+ | cytosol | 2.7.1.213, 2.7.1.48 | HMPREF9552_RS08130 or WP_001295424.1 or (HMPREF9552_RS14740 or WP_000808352.1) | -
Cytidylate Kinase (CMP) | ATP + CMP <=> ADP + CDP | cytosol | 2.7.4.14, 2.7.4.25 | WP_000125016.1 or HMPREF9552_RS00410 | -
adenylate kinase (CTP) | AMP + CTP <=> ADP + CDP | cytosol | - | 749549.3.4351_17.peg | -
Nucleoside-Diphosphate Kinase (ATP:CDP) | ATP + CDP <=> ADP + CTP | cytosol | 2.7.4.6 | HMPREF9552_RS13790 or WP_000963837.1 | -
dCTP deaminase | CTP + H2O + H+ => Ammonium + UTP | cytosol | 3.5.4.13 | HMPREF9552_RS08125 or WP_001234777.1 | -
CTP Synthase (NH3) | ATP + Ammonium + UTP => ADP + CTP + 2 H+ + phosphate | cytosol | 6.3.4.2 | HMPREF9552_RS14645 or (HMPREF9552_RS15625 or WP_000207680.1) | -
ribonucleoside-triphosphate reductase (CTP) | CTP + Reduced thioredoxin => dCTP + H2O + Oxidized thioredoxin | cytosol | 1.17.4.2 | HMPREF9552_RS09690 | -
adenylate kinase (dCTP) | AMP + dCTP <=> ADP + dCDP | cytosol | - | 749549.3.4351_17.peg | -
Cytidylate Kinase (dCMP) | ATP + dCMP <=> ADP + dCDP | cytosol | 2.7.4.13, 2.7.4.14, 2.7.4.25 | HMPREF9552_RS00410 or WP_000125016.1 | -
Nucleoside-Diphosphate Kinase (ATP:dCDP) | ATP + dCDP <=> ADP + dCTP | cytosol | 2.7.4.6 | HMPREF9552_RS13790 or WP_000963837.1 | -
dCTP deaminase | dCTP + H2O + H+ => dUTP + Ammonium | cytosol | 3.5.4.13 | WP_001234777.1 or HMPREF9552_RS08125 | -
adenylate kinase (dUTP) | AMP + dUTP <=> ADP + dUDP | cytosol | - | 749549.3.4351_17.peg | -
Nucleoside-Diphosphate Kinase (ATP:dUDP) | ATP + dUDP <=> ADP + dUTP | cytosol | 2.7.4.6 | HMPREF9552_RS13790 or WP_000963837.1 | -
ATP:dUMP Phosphotransferase | ATP + dUMP <=> ADP + dUDP | cytosol | 3.2.1.18 | HMPREF9552_RS17435 or HMPREF9552_RS12905 or WP_001295237.1 | -
UTPcytidine 5-phosphotransferase | Cytidine + UTP => CMP + H+ + UDP | cytosol | 2.7.1.48 | HMPREF9552_RS08130 or WP_001295424.1 or (HMPREF9552_RS14740 or WP_000808352.1) | -
Nucleoside-Diphosphate Kinase (ATP:UDP) | ATP + UDP <=> ADP + UTP | cytosol | 2.7.4.6 | 749549.3.2395_16.peg | -
ribonucleoside-triphosphate reductase (UTP) | Reduced thioredoxin + UTP => dUTP + H2O + Oxidized thioredoxin | cytosol | 1.17.4.2 | HMPREF9552_RS09690 | -
Uridine triphosphate:AMP phosphotransferase | AMP + UTP <=> ADP + UDP | cytosol | 2.7.4.10 | 749549.3.4351_17.peg | -
Ribonucleoside-Diphosphate Reductase (CDP) | CDP + Reduced thioredoxin => dCDP + H2O + Oxidized thioredoxin | cytosol | 1.17.4.1 | HMPREF9552_RS16655 or (HMPREF9552_RS12630 and HMPREF9552_RS12625 and HMPREF9552_RS12635) or HMPREF9552_RS16650 | -
Deoxyguanylate Kinase (dGMP:ATP) | ATP + dGMP <=> ADP + dGDP | cytosol | 2.7.4.12, 2.7.4.13, 2.7.4.8 | (HMPREF9552_RS17435 or WP_001295237.1 or HMPREF9552_RS12905) or (HMPREF9552_RS17435 or HMPREF9552_RS12905 or WP_001295237.1) | -
adenylate kinase (dGTP) | AMP + dGTP <=> ADP + dGDP | cytosol | - | 749549.3.4351_17.peg | -
Nucleoside-Diphosphate Kinase (ATP:dGDP) | ATP + dGDP <=> ADP + dGTP | cytosol | 2.7.4.6 | HMPREF9552_RS13790 or WP_000963837.1 | -
Nucleoside triphosphate tripolyhydrolase | dGTP + H2O => Deoxyguanosine + triphosphate(5-) | cytosol | 3.1.5.1 | WP_000057068.1 | -
adenylate kinase (Inorganic triphosphate) | AMP + triphosphate(5-) <=> ADP + Diphosphate | cytosol | 2.7.4.3 | WP_001220233.1 or HMPREF9552_RS04945 | -
Deoxyuridine Kinase (ATP:Deoxyuridine) | ATP + Deoxyuridine => ADP + dUMP + H+ | cytosol | 2.7.1.145, 2.7.1.21 | (HMPREF9552_RS23045 or WP_000068076.1) or WP_001173673.1 | -
Thymidylate Synthase | dUMP + 5,10-Methylenetetrahydrofolate => 7,8-Dihydrofolate + dTMP | cytosol | 2.1.1.45 | 749549.3.2157_20.peg | -
DTMP Kinase | ATP + dTMP => ADP + dTDP | cytosol | 2.7.4.12, 2.7.4.13, 2.7.4.9 | WP_001257002.1 or HMPREF9552_RS19935 | -
adenylate kinase (dTTP) | AMP + dTTP <=> ADP + dTDP | cytosol | - | 749549.3.4351_17.peg | -
Nucleoside-Diphosphate Kinase (ATP:dTDP) | ATP + dTDP <=> ADP + dTTP | cytosol | 2.7.4.6 | HMPREF9552_RS13790 or WP_000963837.1 | -
Deoxyuridine Phosphorylase | Deoxyuridine + phosphate <=> 2-Deoxy-D-ribose 1-phosphate + uracil | cytosol | 2.4.2.1, 2.4.2.2, 2.4.2.3, 2.4.2.4 | HMPREF9552_RS20395 or WP_000224877.1 | -
guanosine-5-triphosphate,3-diphosphate diphosphatase | Guanosine 3-diphosphate 5-triphosphate + H2O => H+ + phosphate + Guanosine 3,5-bis(diphosphate) | cytosol | 3.6.1.40 | WP_001309088.1 or HMPREF9552_RS04440 | -
guanosine-3,5-bis(diphosphate) 3-diphosphatase | H2O + Guanosine 3,5-bis(diphosphate) => GDP + Diphosphate | cytosol | 3.1.7.2 | HMPREF9552_RS12895 or HMPREF9552_RS14655 | -
Inosine hydrolase | H2O + Inosine => Hypoxanthine + D-ribose | cytosol | 3.2.2.8 | HMPREF9552_RS16300 or HMPREF9552_RS03275 | -
Nucleoside-Diphosphate Kinase (ATP:GDP) | ATP + GDP <=> ADP + GTP | cytosol | 2.7.4.6 | HMPREF9552_RS13790 or WP_000963837.1 | -
Nucleoside-Diphosphate Kinase (ATP:DIDP) | ATP + dIDP <=> ADP + dITP(4-) | cytosol | 2.7.4.6 | WP_000963837.1 | -
ATP:nucleoside-phosphate phosphotransferase | ATP + Nucleoside phosphate <=> ADP + Nucleoside diphosphate | cytosol | - | HMPREF9552_RS17435 or WP_001295237.1 or HMPREF9552_RS12905 | -
5-Nucleotidase (dAMP) | dAMP(2-) + H2O => 2-deoxyadenosine + phosphate | cytosol | 3.1.3.5, 3.1.3.89 | HMPREF9552_RS07555 or HMPREF9552_RS04915 | -
Deoxyadenosine Deaminase | 2-deoxyadenosine + H2O + H+ => Deoxyinosine + Ammonium | cytosol | 3.5.4.4 | HMPREF9552_RS0126845 or WP_000567490.1 | -
5-Nucleotidase (AMP) | AMP + H2O => Adenosine + phosphate | cytosol | 3.1.3.5 | HMPREF9552_RS04915 or HMPREF9552_RS07555 | -
Adenosine Kinase | Adenosine + ATP => ADP + AMP + H+ | cytosol | 2.7.1.20, 2.7.1.74 | WP_001269513.1 or HMPREF9552_RS03610 | -
5-Nucleotidase (dGMP) | dGMP + H2O => Deoxyguanosine + phosphate | cytosol | 3.1.3.5, 3.1.3.89 | HMPREF9552_RS04915 or HMPREF9552_RS07555 | -
3, 5-Cyclic-Nucleotide Phosphodiesterase | 3,5-cyclic GMP(1-) + H2O => GMP + H+ | cytosol | 3.1.4.17, 3.1.4.35 | HMPREF9552_RS01385 | -
Guanylate Kinase (GMP:ATP) | ATP + GMP <=> ADP + GDP | cytosol | 2.7.4.8 | (HMPREF9552_RS12905 or WP_001295237.1 or HMPREF9552_RS17435) or (HMPREF9552_RS17435 or WP_001295237.1 or HMPREF9552_RS12905) | -
guanylate kinase (GMPdATP) | dATP + GMP <=> dADP + GDP | cytosol | 2.7.4.8 | HMPREF9552_RS17435 or WP_001295237.1 or HMPREF9552_RS12905 | -
adenylate kinase (dATP) | AMP + dATP <=> ADP + dADP | cytosol | - | 749549.3.4351_17.peg | -
Nucleoside-Diphosphate Kinase (ATP:dADP) | ATP + dADP <=> ADP + dATP | cytosol | 2.7.4.6 | HMPREF9552_RS13790 or WP_000963837.1 | -
ATP:AMP Phosphotransferase Ec:2.7.4.11 | ATP + dAMP(2-) <=> ADP + dADP | cytosol | 2.7.4.11 | HMPREF9552_RS04945 or WP_001220233.1 | -
GMP Reductase | GMP + 2 H+ + NADPH => IMP + NADP+ + Ammonium | cytosol | 1.7.1.7 | 749549.3.4543.peg | -
Adenylosuccinate Synthase | L-aspartate + GTP + IMP => N6-(1,2-Dicarboxyethyl)-AMP + GDP + 2 H+ + phosphate | cytosol | 6.3.4.4 | 749549.3.3572.peg | -
IMP Dehydrogenase | H2O + IMP + NAD+ => H+ + NADH + Xanthosine 5-phosphate | cytosol | 1.1.1.205 | 749549.3.2411_19.peg | -
GMP Synthase | ATP + L-glutamine + H2O + Xanthosine 5-phosphate => AMP + L-glutamate + GMP + 2 H+ + Diphosphate | cytosol | 6.3.5.2 | 749549.3.2410_17.peg | -
5-Nucleotidase (GMP) | GMP + H2O => Guanosine + phosphate | cytosol | 3.1.3.5 | HMPREF9552_RS07555 or HMPREF9552_RS04915 | -
Guanosine ribohydrolase | Guanosine + H2O => Guanine + D-ribose | cytosol | 3.2.2.1 | HMPREF9552_RS03275 or HMPREF9552_RS16300 | -
guanosine kinase | ATP + Guanosine => ADP + GMP + H+ | cytosol | 2.7.1.73 | HMPREF9552_RS04930 | -
Guanosine Aminohydrolase | Guanosine + H2O + H+ <=> Ammonium + xanthosine | cytosol | 3.5.4.15 | HMPREF9552_RS12840 | -
Xanthosine hydrolase | H2O + xanthosine => D-ribose + Xanthine | cytosol | 3.2.2.8 | HMPREF9552_RS03275 or HMPREF9552_RS16300 | -
5-Nucleotidase (XMP) | H2O + Xanthosine 5-phosphate => phosphate + xanthosine | cytosol | 3.1.3.5 | HMPREF9552_RS04915 or HMPREF9552_RS07555 | -
Ribonucleoside-Diphosphate Reductase (ADP) | ADP + Reduced thioredoxin => dADP + H2O + Oxidized thioredoxin | cytosol | 1.17.4.1 | HMPREF9552_RS16655 or (HMPREF9552_RS12630 and HMPREF9552_RS12635 and HMPREF9552_RS12625) or HMPREF9552_RS16650 | -
Ribonucleoside-Diphosphate Reductase (GDP) | GDP + Reduced thioredoxin => dGDP + H2O + Oxidized thioredoxin | cytosol | 1.17.4.1 | HMPREF9552_RS16655 or (HMPREF9552_RS12630 and HMPREF9552_RS12635 and HMPREF9552_RS12625) or HMPREF9552_RS16650 | -
Ribonucleoside-Diphosphate Reductase (UDP) | Reduced thioredoxin + UDP => dUDP + H2O + Oxidized thioredoxin | cytosol | 1.17.4.1 | HMPREF9552_RS16655 or (HMPREF9552_RS12635 and HMPREF9552_RS12625 and HMPREF9552_RS12630) or HMPREF9552_RS16650 | -
ribonucleoside-triphosphate reductase (ATP) | ATP + Reduced thioredoxin => dATP + H2O + Oxidized thioredoxin | cytosol | 1.17.4.2 | HMPREF9552_RS09690 | -
ribonucleoside-triphosphate reductase (GTP) | GTP + Reduced thioredoxin => dGTP + H2O + Oxidized thioredoxin | cytosol | 1.17.4.2 | HMPREF9552_RS09690 | -
Sulfate Adenylyltransferase | ATP + H+ + sulfate => 5-adenylyl sulfate(2-) + Diphosphate | cytosol | 2.7.7.4 | 749549.3.3826_9.peg or 749549.3.3827_10.peg | -
Adenylyl-Sulfate Kinase | 5-adenylyl sulfate(2-) + ATP => ADP + H+ + Phosphoadenosine phosphosulfate | cytosol | 2.7.1.25 | 749549.3.3825.peg | -
Thymidine Kinase (ATP:Thymidine) | ATP + Thymidine => ADP + dTMP + H+ | cytosol | 2.7.1.145, 2.7.1.21 | (HMPREF9552_RS23045 or WP_000068076.1) or WP_001173673.1 | -
UMP Kinase | ATP + UMP <=> ADP + UDP | cytosol | 2.7.4.14, 2.7.4.22, 2.7.4.4 | (HMPREF9552_RS04945 or WP_001220233.1) or (WP_001295237.1 or HMPREF9552_RS12905 or HMPREF9552_RS17435) | -
ITPcytidine 5-phosphotransferase | Cytidine + ITP(3-) => CMP + H+ + IDP(3-) | cytosol | 2.7.4.14 | (WP_000125016.1 or HMPREF9552_RS00410) or (WP_000808352.1 or HMPREF9552_RS14740) | -
Nucleoside-Diphosphate Kinase (ATP:IDP) | ATP + IDP(3-) <=> ADP + ITP(3-) | cytosol | 2.7.4.6 | HMPREF9552_RS13790 or WP_000963837.1 | -

Subsystem: Nucleotide interconversion